blankName (saracardoso/Metabolic_Models): Vitamin D metabolism
Organism: Homo sapiens
28 reactions and 10 genes.

reaction | equation | compartment | EC | gene rule | PMID
MAR02117 | H+ + NADPH + O2 + vitamin D3 -> calcidiol + H2O + NADP+ | mitochondria | 1.14.13.- | CYP2E1 or CYP27A1 | 7937829 Closed in the default model.
MAR02138 | calcidiol + H+ + NADPH + O2 -> (24R)-24,25-dihydroxycalciol + H2O + NADP+ | mitochondria | 1.14.13.126 | CYP24A1 | 12466393, 12485911
MAR02140 | (24R)-24,25-dihydroxycalciol + H+ + NADH + O2 -> calcitetrol + H2O + NAD+ | mitochondria | 1.14.13.126 | CYP24A1 | - Closed in the default model.
MAR02143 | calcitetrol + H+ + NADPH + O2 -> 24-oxo-1alpha,25-dihydroxyvitamin D3 + 2 H2O + NADP+ | mitochondria | 1.14.13.- | COQ6 or CYP2E1 or CYP4V2 | -
MAR02145 | 24-oxo-1alpha,25-dihydroxyvitamin D3 + H+ + NADPH + O2 -> 24-oxo-1alpha,23,25-trihydroxyvitamin D3 + H2O + NADP+ | mitochondria | 1.14.13.- | COQ6 or CYP2E1 or CYP4V2 | 11012668
MAR08006 | (24R)-24,25-dihydroxycalciol + H+ + NADPH + O2 -> calcitetrol + H2O + NADP+ | mitochondria | - | - | - Closed in the default model.
MAR02767: RE1309M | (24R)-24,25-dihydroxycalciol + H+ + NADH + O2 -> 23S,25,26-trihydroxyvitamin D3 + H2O + NAD+ | mitochondria | 3.4.24.16 | CYP24A1 | 11012668
MAR02134 | 23S,25,26-trihydroxyvitamin D3 + O2 -> 25-hydroxyvitamin D3-26,23-lactol + H2O2 | mitochondria | 1.14.13.- | COQ6 or CYP2E1 or CYP4V2 | 11012668
MAR02136 | 25-hydroxyvitamin D3-26,23-lactol + O2 -> 25-hydroxyvitamin D3-26,23-lactone + H2O2 | mitochondria | 1.14.13.- | COQ6 or CYP2E1 or CYP4V2 | 11012668
MAR08008 | calcidiol + H+ + NADPH + O2 -> calcitriol + H2O + NADP+ | mitochondria | - | LRP2 and CUBN and CYP27B1 and GC | - Closed in the default model.
MAR02130 | 23s,25-dihydroxyvitamin D3 + H2O + NADP+ -> calcidiol + H+ + NADPH + O2 | mitochondria | 1.14.13.- | COQ6 or CYP2E1 or CYP4V2 | 11012668 Closed in the default model.
MAR02132 | 23s,25-dihydroxyvitamin D3 + H+ + NADH + O2 -> 23S,25,26-trihydroxyvitamin D3 + H2O + NAD+ | mitochondria | 1.14.13.- | COQ6 or CYP2E1 or CYP4V2 | 11012668 Closed in the default model.
MAR07996 | H+ + NADPH + O2 + vitamin D2 -> 25-hydroxyvitamin D2 + H2O + NADP+ | mitochondria | 1.14.13.15 | CYP27A1 | -
MAR07999 | 25-hydroxyvitamin D2 + H+ + NADPH + O2 -> 24R,25-dihyoxyvitamin D2 + H2O + NADP+ | mitochondria | 1.14.13.126 | CYP24A1 | -
MAR08004 | 25-hydroxyvitamin D2 + H+ + NADPH + O2 -> 1-alpha,25-dihydroxyvitamin D2 + H2O + NADP+ | mitochondria | - | LRP2 and CUBN and CYP27B1 and GC | - Closed in the default model.
MAR08011 | previtamin D3 -> provitamin D3 | cytosol | - | - | - Closed in the default model.
MAR02114 | provitamin D3 -> vitamin D3 | cytosol | - | - | -
MAR02115 | H+ + NADPH + O2 + vitamin D3 -> calcidiol + H2O + NADP+ | cytosol | 1.14.13.159 | CYP2R1 | 15465040, 7937829
MAR02118 | calcidiol + H+ + NADPH + O2 -> calcitriol + H2O + NADP+ | cytosol | 1.14.13.13 | LRP2 and CUBN and CYP27B1 and GC | 11856765, 12855575 Closed in the default model.
MAR02129 | calcidiol + H+ + NADPH + O2 -> 23s,25-dihydroxyvitamin D3 + H2O + NADP+ | cytosol | 1.14.13.- | COQ6 or CYP2E1 or CYP4V2 | 11012668
MAR02131 | 23s,25-dihydroxyvitamin D3 + H+ + NADH + O2 -> 23S,25,26-trihydroxyvitamin D3 + H2O + NAD+ | cytosol | 1.14.13.- | COQ6 or CYP2E1 or CYP4V2 | 11012668
MAR02133 | 23S,25,26-trihydroxyvitamin D3 + O2 -> 25-hydroxyvitamin D3-26,23-lactol + H2O2 | cytosol | 1.14.13.- | COQ6 or CYP2E1 or CYP4V2 | 11012668
MAR02135 | 25-hydroxyvitamin D3-26,23-lactol + O2 -> 25-hydroxyvitamin D3-26,23-lactone + H2O2 | cytosol | 1.14.13.- | COQ6 or CYP2E1 or CYP4V2 | 11012668
MAR02137 | calcidiol + H+ + NADPH + O2 -> (24R)-24,25-dihydroxycalciol + H2O + NADP+ | cytosol | 1.14.13.126 | CYP24A1 | 12466393, 12485911
MAR02139 | (24R)-24,25-dihydroxycalciol + H+ + NADH + O2 -> calcitetrol + H2O + NAD+ | cytosol | 1.14.13.126 | CYP24A1 | -
MAR02142 | calcitetrol + H+ + NADPH + O2 -> 24-oxo-1alpha,25-dihydroxyvitamin D3 + 2 H2O + NADP+ | cytosol | 1.14.13.- | COQ6 or CYP2E1 or CYP4V2 | -
MAR02144 | 24-oxo-1alpha,25-dihydroxyvitamin D3 + H+ + NADPH + O2 -> 24-oxo-1alpha,23,25-trihydroxyvitamin D3 + H2O + NADP+ | cytosol | 1.14.13.- | COQ6 or CYP2E1 or CYP4V2 | 11012668
MAR08014 | previtamin D3 -> vitamin D3 | cytosol | - | - | - Closed in the default model.